A KEGG organism pathway
Organism: Coriobacterium glomerans (Prokaryotes > Bacteria > Actinomycetota > Coriobacterium)
Genes are placed on KEGG's reference pathway by orthology. The organism may not use every step.
Only part of this genome's gene assignments is listed here.

[Reaction sequence 1]
Step 1: UMP <=> UDP. ATP + UMP <=> ADP + UDP (R00158, EC 2.7.4.22). Catalysed by uridylate kinase: Corgl_0886.
Step 2: UDP <=> UTP. ATP + UDP <=> ADP + UTP (R00156, EC 2.7.4.6). Catalysed by nucleoside-diphosphate kinase: Corgl_1205.
Step 3: UTP => CTP. ATP + UTP + Ammonia <=> ADP + Orthophosphate + CTP (R00571, EC 6.3.4.2). Catalysed by CTP synthase: Corgl_0751. Alternatively: ATP + UTP + L-Glutamine + H2O <=> ADP + Orthophosphate + CTP + L-Glutamate (R00573, EC 6.3.4.2). Catalysed by CTP synthase: Corgl_0751.
Step 4: CTP <=> CDP. ATP + CDP <=> ADP + CTP (R00570, EC 2.7.4.6). Catalysed by nucleoside-diphosphate kinase: Corgl_1205.

[Reaction sequence 2]
Step 1: Pantothenate => D-4'-Phosphopantothenate. ATP + Pantothenate <=> ADP + D-4'-Phosphopantothenate (R03018, EC 2.7.1.33). Catalysed by type III pantothenate kinase: Corgl_1730.
Step 2: D-4'-Phosphopantothenate => (R)-4'-Phosphopantothenoyl-L-cysteine. CTP + D-4'-Phosphopantothenate + L-Cysteine <=> CMP + Diphosphate + (R)-4'-Phosphopantothenoyl-L-cysteine (R04231, EC 6.3.2.5). Catalysed by phosphopantothenoylcysteine decarboxylase / phosphopantothenate---cysteine ligase: Phosphopantothenoylcysteine (Corgl_0916).
Step 3: (R)-4'-Phosphopantothenoyl-L-cysteine => Pantetheine 4'-phosphate. (R)-4'-Phosphopantothenoyl-L-cysteine <=> Pantetheine 4'-phosphate + CO2 (R03269, EC 4.1.1.36). Catalysed by phosphopantothenoylcysteine decarboxylase / phosphopantothenate---cysteine ligase: Phosphopantothenoylcysteine.
Step 4: Pantetheine 4'-phosphate => Dephospho-CoA. ATP + Pantetheine 4'-phosphate <=> Diphosphate + Dephospho-CoA (R03035, EC 2.7.7.3). Catalysed by pantetheine-phosphate adenylyltransferase: Corgl_1058.
Step 5: Dephospho-CoA => CoA. ATP + Dephospho-CoA <=> ADP + CoA (R00130, EC 2.7.1.24). Catalysed by dephospho-CoA kinase: Corgl_0617.

[Reaction sequence 3]
Step 1: IMP => N6-(1,2-Dicarboxyethyl)-AMP. GTP + IMP + L-Aspartate <=> GDP + Orthophosphate + N6-(1,2-Dicarboxyethyl)-AMP (R01135, EC 6.3.4.4). Catalysed by adenylosuccinate synthase: Corgl_1776.
Step 2: N6-(1,2-Dicarboxyethyl)-AMP => AMP. N6-(1,2-Dicarboxyethyl)-AMP <=> Fumarate + AMP (R01083, EC 4.3.2.2). Catalysed by adenylosuccinate lyase: Corgl_0035.
Step 3: AMP => ADP. ATP + AMP <=> 2 ADP (R00127, EC 2.7.4.3). Catalysed by adenylate kinase: Corgl_1309.
Step 4: ADP => ATP. ATP + NDP <=> ADP + Nucleoside triphosphate (R00331, EC 2.7.4.6). Catalysed by nucleoside-diphosphate kinase: Corgl_1205.

[Reaction sequence 4 (genes listed for only part of it)]
Step 1: Sulfur-carrier protein => Adenylyl-[sulfur-carrier protein]. Sulfur-carrier protein + ATP <=> Adenylyl-[sulfur-carrier protein] + Diphosphate (R07459, EC 2.7.7.73). Catalysed by sulfur carrier protein ThiS adenylyltransferase: Corgl_0460.
Step 2: Adenylyl-[sulfur-carrier protein] => Thiocarboxy-[sulfur-carrier protein]. [Enzyme]-S-sulfanylcysteine + Adenylyl-[sulfur-carrier protein] + Reduced acceptor <=> AMP + Thiocarboxy-[sulfur-carrier protein] + [Enzyme]-cysteine + Acceptor (R07461, EC 2.8.1.4). Catalysed by tRNA uracil 4-sulfurtransferase: Corgl_1020.
Step 3: New starting compound: L-Tyrosine => Iminoglycine. L-Tyrosine + S-Adenosyl-L-methionine + Reduced acceptor <=> Iminoglycine + 4-Cresol + 5'-Deoxyadenosine + L-Methionine + Acceptor (R10246, EC 4.1.99.19). Catalysed by 2-iminoacetate synthase: Corgl_0944.
Step 4: 1-Deoxy-D-xylulose 5-phosphate + Iminoglycine + Thiocarboxy-[sulfur-carrier protein] => 2-[(2R,5Z)-2-Carboxy-4-methylthiazol-5(2H)-ylidene]ethyl phosphate. 1-Deoxy-D-xylulose 5-phosphate + Iminoglycine + Thiocarboxy-[sulfur-carrier protein] <=> 2-[(2R,5Z)-2-Carboxy-4-methylthiazol-5(2H)-ylidene]ethyl phosphate + Sulfur-carrier protein + 2 H2O (R10247, EC 2.8.1.10). Catalysed by thiazole synthase: Corgl_0461.
Step 5: 2-[(2R,5Z)-2-Carboxy-4-methylthiazol-5(2H)-ylidene]ethyl phosphate => 2-(2-Carboxy-4-methylthiazol-5-yl)ethyl phosphate. Reaction R09977.
Step 6: New starting compound: Aminoimidazole ribotide => 4-Amino-2-methyl-5-(phosphooxymethyl)pyrimidine. Aminoimidazole ribotide + S-Adenosyl-L-methionine <=> 4-Amino-2-methyl-5-(phosphooxymethyl)pyrimidine + 5'-Deoxyadenosine + L-Methionine + Formate + CO (R03472, EC 4.1.99.17). Catalysed by phosphomethylpyrimidine synthase: Corgl_1225.
Step 7: 4-Amino-2-methyl-5-(phosphooxymethyl)pyrimidine => 4-Amino-5-hydroxymethyl-2-methylpyrimidine diphosphate. ATP + 4-Amino-2-methyl-5-(phosphooxymethyl)pyrimidine <=> ADP + 4-Amino-5-hydroxymethyl-2-methylpyrimidine diphosphate (R04509, EC 2.7.4.7). Catalysed by hydroxymethylpyrimidine/phosphomethylpyrimidine kinase: Corgl_1228.
Step 8: 4-Amino-5-hydroxymethyl-2-methylpyrimidine diphosphate + 2-(2-Carboxy-4-methylthiazol-5-yl)ethyl phosphate => Thiamin monophosphate. 4-Amino-5-hydroxymethyl-2-methylpyrimidine diphosphate + 2-(2-Carboxy-4-methylthiazol-5-yl)ethyl phosphate <=> Thiamin monophosphate + Diphosphate + CO2 (R10712, EC 2.5.1.3). Catalysed by thiamine-phosphate pyrophosphorylase: Corgl_1227.
Step 9: Thiamin monophosphate => Thiamin diphosphate. Reaction R00617.

[Reaction sequence 5]
Step 1: L-Glutamine => Carbamoyl phosphate. 2 ATP + L-Glutamine + HCO3- + H2O <=> 2 ADP + Orthophosphate + L-Glutamate + Carbamoyl phosphate (R00575, EC 6.3.5.5). Catalysed by carbamoyl-phosphate synthase large subunit: Corgl_1768; carbamoyl-phosphate synthase small subunit: Corgl_1769.
Step 2: Carbamoyl phosphate => N-Carbamoyl-L-aspartate. Carbamoyl phosphate + L-Aspartate <=> Orthophosphate + N-Carbamoyl-L-aspartate (R01397, EC 2.1.3.2). Catalysed by aspartate carbamoyltransferase catalytic subunit: Corgl_1031.
Step 3: N-Carbamoyl-L-aspartate => (S)-Dihydroorotate. (S)-Dihydroorotate + H2O <=> N-Carbamoyl-L-aspartate (R01993, EC 3.5.2.3). Catalysed by dihydroorotase: Corgl_1030.
Step 4: (S)-Dihydroorotate => Orotate. (S)-Dihydroorotate + NAD+ <=> Orotate + H+ + NADH (R01869, EC 1.3.1.14). Catalysed by dihydroorotate dehydrogenase electron transfer subunit: Corgl_1029; dihydroorotate dehydrogenase (NAD+) catalytic subunit: Corgl_1028.
Step 5: Orotate + 5-Phospho-alpha-D-ribose 1-diphosphate => Orotidine 5'-phosphate. Orotidine 5'-phosphate + Diphosphate <=> Orotate + 5-Phospho-alpha-D-ribose 1-diphosphate (R01870, EC 2.4.2.10). Catalysed by orotate phosphoribosyltransferase: Corgl_0130.
Step 6: Orotidine 5'-phosphate => UMP. Orotidine 5'-phosphate <=> UMP + CO2 (R00965, EC 4.1.1.23). Catalysed by orotidine-5'-phosphate decarboxylase: Corgl_1024.

[Reaction sequence 6 (genes listed for only part of it)]
Step 1: L-Valine <=> 3-Methyl-2-oxobutanoic acid. L-Valine + 2-Oxoglutarate <=> 3-Methyl-2-oxobutanoic acid + L-Glutamate (R01214, EC 2.6.1.42). Catalysed by branched-chain amino acid aminotransferase: Corgl_0086.
Step 2: 3-Methyl-2-oxobutanoic acid => 2-Dehydropantoate. 5,10-Methylenetetrahydrofolate + 3-Methyl-2-oxobutanoic acid + H2O <=> Tetrahydrofolate + 2-Dehydropantoate (R01226, EC 2.1.2.11). Catalysed by 3-methyl-2-oxobutanoate hydroxymethyltransferase: Corgl_0845.
Step 3: 2-Dehydropantoate => (R)-Pantoate. Reaction R02472.
Step 4: New starting compound: L-Aspartate => beta-Alanine. L-Aspartate <=> beta-Alanine + CO2 (R00489, EC 4.1.1.11). Catalysed by aspartate 1-decarboxylase: Corgl_0847.
Step 5: (R)-Pantoate + beta-Alanine => Pantothenate. ATP + (R)-Pantoate + beta-Alanine <=> AMP + Diphosphate + Pantothenate (R02473, EC 6.3.2.1). Catalysed by pantoate--beta-alanine ligase: Corgl_0846.

[Reaction sequence 7 (genes listed for only part of it)]
Step 1: Tetrahydrofolate => 5,10-Methylenetetrahydrofolate. Reaction R00945.
Step 2: 5,10-Methylenetetrahydrofolate <=> 5,10-Methenyltetrahydrofolate. 5,10-Methylenetetrahydrofolate + NADP+ <=> 5,10-Methenyltetrahydrofolate + NADPH (R01220, EC 1.5.1.5). Catalysed by methylenetetrahydrofolate dehydrogenase (NADP+) / methenyltetrahydrofolate cyclohydrolase: 5 (Corgl_1158).
Step 3: 5,10-Methenyltetrahydrofolate <=> 10-Formyltetrahydrofolate. 5,10-Methenyltetrahydrofolate + H2O <=> 10-Formyltetrahydrofolate + H+ (R01655, EC 3.5.4.9). Catalysed by methylenetetrahydrofolate dehydrogenase (NADP+) / methenyltetrahydrofolate cyclohydrolase: 5.
Step 4: 10-Formyltetrahydrofolate => Tetrahydrofolate. Tetrahydrofolate + Formate + ATP <=> ADP + Orthophosphate + 10-Formyltetrahydrofolate (R00943, EC 6.3.4.3). Catalysed by formate--tetrahydrofolate ligase: Corgl_1159.

[Further reactions]
- L-Glutamate => L-Glutamyl-tRNA(Glu). tRNA(Glu) + L-Glutamate + ATP <=> L-Glutamyl-tRNA(Glu) + Diphosphate + AMP (R05578, EC 6.1.1.17). Catalysed by glutamyl-tRNA synthetase: Corgl_0477, Corgl_1081.
- (S)-4-Amino-5-oxopentanoate => 5-Aminolevulinate. 5-Aminolevulinate <=> (S)-4-Amino-5-oxopentanoate (R02272, EC 5.4.3.8). Catalysed by glutamate-1-semialdehyde 2,1-aminomutase: Corgl_0797.
- Riboflavin => FMN. ATP + Riboflavin <=> ADP + FMN (R00549, EC 2.7.1.26). Catalysed by riboflavin kinase / FMN adenylyltransferase: FMN (Corgl_1039).
- FMN => FAD. ATP + FMN <=> Diphosphate + FAD (R00161, EC 2.7.7.2). Catalysed by riboflavin kinase / FMN adenylyltransferase: FMN.
- 4-Hydroxy-3-polyprenylbenzoate => 2-Polyprenylphenol. 2-Polyprenylphenol + CO2 <=> 4-Hydroxy-3-polyprenylbenzoate (R04985, EC 4.1.1.98). Catalysed by flavin prenyltransferase: Corgl_0124.
- Nicotinate D-ribonucleotide => Deamino-NAD+. ATP + Nicotinate D-ribonucleotide <=> Diphosphate + Deamino-NAD+ (R03005, EC 2.7.7.18). Catalysed by nicotinate-nucleotide adenylyltransferase: Corgl_0864.
- Deamino-NAD+ => NAD+. ATP + Deamino-NAD+ + L-Glutamine + H2O <=> AMP + Diphosphate + NAD+ + L-Glutamate (R00257, EC 6.3.5.1). Catalysed by NAD+ synthase (glutamine-hydrolysing): Corgl_0718, Corgl_1163.
- D-Fructose 6-phosphate => D-Mannose 6-phosphate. D-Mannose 6-phosphate <=> D-Fructose 6-phosphate (R00772, EC 5.3.1.8). Catalysed by mannose-6-phosphate isomerase: Corgl_1460.
- 7,8-Dihydroneopterin => 6-(Hydroxymethyl)-7,8-dihydropterin. 7,8-Dihydroneopterin <=> Glycolaldehyde + 6-(Hydroxymethyl)-7,8-dihydropterin (R03504, EC 4.1.2.25). Catalysed by 7,8-dihydroneopterin aldolase/epimerase/oxygenase: Corgl_0681.
- 6-(Hydroxymethyl)-7,8-dihydropterin => Dihydropteroate. 6-(Hydroxymethyl)-7,8-dihydropterin + 4-Aminobenzoate <=> Dihydropteroate + H2O (R03066, EC 2.5.1.15). Catalysed by dihydropteroate synthase: Corgl_1731.
- 6-Hydroxymethyl-7,8-dihydropterin diphosphate => Dihydropteroate. 6-Hydroxymethyl-7,8-dihydropterin diphosphate + 4-Aminobenzoate <=> Diphosphate + Dihydropteroate (R03067, EC 2.5.1.15). Catalysed by dihydropteroate synthase: Corgl_1731.
- Dihydropteroate => Dihydrofolate. ATP + Dihydropteroate + L-Glutamate <=> ADP + Orthophosphate + Dihydrofolate (R02237, EC 6.3.2.12, 6.3.2.17). Catalysed by dihydrofolate synthase / folylpolyglutamate synthase: Corgl_0811.
- Dihydrofolate <=> Tetrahydrofolate. Tetrahydrofolate + NAD+ <=> Dihydrofolate + NADH + H+ (R00936, EC 1.5.1.3). Catalysed by dihydrofolate reductase: Corgl_0818.
- Dihydrofolate <=> Tetrahydrofolate. Tetrahydrofolate + NADP+ <=> Dihydrofolate + NADPH + H+ (R00939, EC 1.5.1.3). Catalysed by dihydrofolate reductase: Corgl_0818.
- D-Glucose 1-phosphate => UDP-glucose. UTP + D-Glucose 1-phosphate <=> Diphosphate + UDP-glucose (R00289, EC 2.7.7.9). Catalysed by UTP--glucose-1-phosphate uridylyltransferase: Corgl_1351.
- Thiamine => Thiamin diphosphate. ATP + Thiamine <=> AMP + Thiamin diphosphate (R00619, EC 2.7.6.2). Catalysed by thiamine pyrophosphokinase: Corgl_1068.
- Dethiobiotin => Biotin. Dethiobiotin + Sulfur donor + 2 S-Adenosyl-L-methionine + 2 e- + 2 H+ <=> Biotin + 2 L-Methionine + 2 5'-Deoxyadenosine (R01078, EC 2.8.1.6). Catalysed by biotin synthase: Corgl_0943.
- L-Glutamate => gamma-L-Glutamyl-L-cysteine. ATP + L-Glutamate + L-Cysteine <=> ADP + Orthophosphate + gamma-L-Glutamyl-L-cysteine (R00894, EC 6.3.2.2). Catalysed by glutamate---cysteine ligase: Corgl_1102.
- GTP => 7,8-Dihydroneopterin 3'-triphosphate. GTP + H2O <=> 7,8-Dihydroneopterin 3'-triphosphate + Formate (R00424, EC 3.5.4.16). Catalysed by GTP cyclohydrolase IA: Corgl_0680.
- 4-Methyl-5-(2-phosphooxyethyl)thiazole + 4-Amino-5-hydroxymethyl-2-methylpyrimidine diphosphate => Thiamin monophosphate. 4-Amino-5-hydroxymethyl-2-methylpyrimidine diphosphate + 4-Methyl-5-(2-phosphooxyethyl)thiazole <=> Diphosphate + Thiamin monophosphate (R03223, EC 2.5.1.3). Catalysed by thiamine-phosphate pyrophosphorylase: Corgl_1227.
- NAD+ => NADP+. ATP + NAD+ <=> ADP + NADP+ (R00104, EC 2.7.1.23). Catalysed by NAD+ kinase: Corgl_0990.
- Dihydrofolate <=> Folate. Dihydrofolate + NAD+ <=> Folate + NADH + H+ (R02235, EC 1.5.1.3). Catalysed by dihydrofolate reductase: Corgl_0818.
- Folate => Tetrahydrofolate. Tetrahydrofolate + 2 NAD+ <=> Folate + 2 NADH + 2 H+ (R00937, EC 1.5.1.3). Catalysed by dihydrofolate reductase: Corgl_0818.
- Tetrahydrofolate <=> THF-L-glutamate. ATP + Tetrahydrofolate + L-Glutamate <=> ADP + Orthophosphate + THF-L-glutamate (R00942, EC 6.3.2.17). Catalysed by dihydrofolate synthase / folylpolyglutamate synthase: Corgl_0811.
- Folate => Tetrahydrofolate. Tetrahydrofolate + 2 NADP+ <=> Folate + 2 NADPH + 2 H+ (R00940, EC 1.5.1.3). Catalysed by dihydrofolate reductase: Corgl_0818.
- Dihydrofolate <=> Folate. Dihydrofolate + NADP+ <=> Folate + NADPH + H+ (R02236, EC 1.5.1.3). Catalysed by dihydrofolate reductase: Corgl_0818.
- 4-Amino-5-hydroxymethyl-2-methylpyrimidine => 4-Amino-2-methyl-5-(phosphooxymethyl)pyrimidine. ATP + 4-Amino-5-hydroxymethyl-2-methylpyrimidine <=> ADP + 4-Amino-2-methyl-5-(phosphooxymethyl)pyrimidine (R03471, EC 2.7.1.49). Catalysed by hydroxymethylpyrimidine/phosphomethylpyrimidine kinase: Corgl_1228.
- 5-(2-Hydroxyethyl)-4-methylthiazole => 4-Methyl-5-(2-phosphooxyethyl)thiazole. ATP + 5-(2-Hydroxyethyl)-4-methylthiazole <=> ADP + 4-Methyl-5-(2-phosphooxyethyl)thiazole (R04448, EC 2.7.1.50). Catalysed by hydroxyethylthiazole kinase: Corgl_1226.
- Pyridoxal <=> Pyridoxal phosphate. ATP + Pyridoxal <=> ADP + Pyridoxal phosphate (R00174, EC 2.7.1.35). Catalysed by pyridoxine kinase: Corgl_1770.
- L-Methionine => S-Adenosyl-L-methionine. Orthophosphate + Diphosphate + S-Adenosyl-L-methionine <=> ATP + L-Methionine + H2O (R00177, EC 2.5.1.6). Catalysed by S-adenosylmethionine synthetase: Corgl_1080.
- Nicotinamide => Nicotinate. Nicotinamide + H2O <=> Nicotinate + Ammonia (R01268, EC 3.5.1.19). Catalysed by nicotinamidase/pyrazinamidase: Corgl_0374.
- Nicotinate => Nicotinate D-ribonucleotide. Nicotinate D-ribonucleotide + Diphosphate + ADP + Orthophosphate <=> Nicotinate + 5-Phospho-alpha-D-ribose 1-diphosphate + ATP + H2O + H+ (R01724, EC 6.3.4.21). Catalysed by nicotinate phosphoribosyltransferase: Corgl_0668.
- Pyridoxine <=> Pyridoxine phosphate. ATP + Pyridoxine <=> ADP + Pyridoxine phosphate (R01909, EC 2.7.1.35). Catalysed by pyridoxine kinase: Corgl_1770.
- L-Cysteine => [Enzyme]-S-sulfanylcysteine. [Enzyme]-cysteine + L-Cysteine <=> [Enzyme]-S-sulfanylcysteine + L-Alanine (R07460, EC 2.8.1.7). Catalysed by cysteine desulfurase: Corgl_0913.
- 7,8-Dihydrobiopterin => Tetrahydrobiopterin. Tetrahydrobiopterin + NADP+ <=> 7,8-Dihydrobiopterin + NADPH + H+ (R11765, EC 1.5.1.3). Catalysed by dihydrofolate reductase: Corgl_0818.
- THF-polyglutamate <=> THF-polyglutamate. ATP + THF-polyglutamate(n) + L-Glutamate <=> ADP + Orthophosphate + THF-polyglutamate(n+1) (R04241, EC 6.3.2.17). Catalysed by dihydrofolate synthase / folylpolyglutamate synthase: Corgl_0811.

The pathway described above: Biosynthesis of cofactors - Coriobacterium glomerans
KEGG pathway cgo01240
Class: Pathway map

[Modules complete in this genome]
- Adenine ribonucleotide biosynthesis, IMP => ADP,ATP (M00049)
- Pyrimidine ribonucleotide biosynthesis, UMP => UDP/UTP,CDP/CTP (M00052)
- Coenzyme A biosynthesis, pantothenate => CoA (M00120)
